One subsystem of AGORA2 Escherichia coli P0304777 15, a genome-scale metabolic model of Escherichia coli P0304777 15, version 2.01: 13 reactions and 14 genes.

1. N-Acetylneuraminate lyase, EC 4.1.3.3
   N-acetylneuraminate => N-acetyl-D-mannosamine + Pyruvate  (cytosol)
   Genes: ECP030477715_RS19430
   Rhea 23299; KEGG R01811; MetaNetX MNXR95296

2. N-Acetyl-D-Mannosamine Kinase, EC 2.7.1.60
   N-acetyl-D-mannosamine + ATP => N-acetyl-D-mannosamine 6-phosphate(2-) + ADP + H+  (cytosol)
   Genes: ECP030477715_RS19415
   Rhea 25256; KEGG R02705; MetaNetX MNXR95805

3. N-acetylmannosamine 6-phosphate epimerase, EC 5.1.3.9
   N-acetyl-D-mannosamine 6-phosphate(2-) <=> N-acetyl-D-glucosamine 6-phosphate(2-)  (cytosol)
   Genes: ECP030477715_RS19420
   MetaNetX MNXR81674

4. N-Acetylglucosamine-6-Phosphate Deacetylase, EC 3.5.1.25
   N-acetyl-D-glucosamine 6-phosphate(2-) + H2O => Acetate + D-Glucosamine 6-phosphate  (cytosol)
   Genes: ECP030477715_RS05370
   Rhea 22939; KEGG R02059; MetaNetX MNXR95528

5. Glucosamine-6-Phosphate Deaminase, EC 3.5.99.6
   D-Glucosamine 6-phosphate + H2O => D-Fructose 6-phosphate + Ammonium  (cytosol)
   Genes: ECP030477715_RS05375
   Rhea 12175; KEGG R00765; MetaNetX MNXR99905

6. Glutamine-Fructose-6-Phosphate Transaminase, EC 2.6.1.16
   D-Fructose 6-phosphate + L-glutamine => D-Glucosamine 6-phosphate + L-glutamate  (cytosol)
   Genes: 1116176.3.4358.peg
   MetaNetX MNXR100107

7. UDP-N-acetyl-D-glucosamine 2-epimerase (Hydrolysis), EC 3.2.1.183, 5.1.3.14, 5.1.3.7
   H2O + UDP-N-acetyl-alpha-D-glucosamine(2-) <=> N-acetyl-D-mannosamine + H+ + UDP  (cytosol)
   Genes: ECP030477715_RS22400
   KEGG R00414; MetaNetX MNXR105025

8. UDP-N-Acetylglucosamine Diphosphorylase, EC 2.7.7.23
   N-Acetyl-D-glucosamine 1-phosphate + H+ + UTP => Diphosphate + UDP-N-acetyl-alpha-D-glucosamine(2-)  (cytosol)
   Genes: 1116176.3.4359_5_4.peg
   MetaNetX MNXR105033

9. UDP-N-acetylglucosamine 2-epimerase, EC 5.1.3.14
   UDP-N-acetyl-alpha-D-glucosamine(2-) <=> UDP-N-acetyl-D-mannosamine  (cytosol)
   Genes: ECP030477715_RS22400
   MetaNetX MNXR55976

10. UDP-N-acetyl-D-mannosamine oxidoreductase, EC 1.1.1.336
   H2O + 2 NAD+ + UDP-N-acetyl-D-mannosamine => 3 H+ + 2 NADH + UDP-N-acetyl-D-mannosaminouronate  (cytosol)
   Genes: ECP030477715_RS22405
   MetaNetX MNXR55975

11. UDP-N-Acetylglucosamine 4-Epimerase, EC 5.1.3.7
   UDP-N-acetyl-alpha-D-glucosamine(2-) <=> UDP-N-acetyl-D-galactosamine(2-)  (cytosol)
   Genes: ECP030477715_RS05785 or (ECP030477715_RS05785 or ECP030477715_RS12960 or ECP030477715_RS12950)
   MetaNetX MNXR55978

12. UDP-N-acetylglucosamine acyltransferase, EC 2.3.1.129
   (R)-3-Hydroxytetradecanoyl-[acyl-carrier protein] + UDP-N-acetyl-alpha-D-glucosamine(2-) <=> acyl carrier protein + UDP-3-O-(3-hydroxytetradecanoyl)-N-acetylglucosamine  (cytosol)
   Genes: ECP030477715_RS02675
   MetaNetX MNXR38095

13. UDP-N-acetylglucosamine 1-carboxyvinyltransferase (EC 2.5.1.7)
   Phosphoenolpyruvate + UDP-N-acetyl-alpha-D-glucosamine(2-) <=> phosphate + UDP-N-acetyl-3-O-(1-carboxyvinyl)-D-glucosamine  (cytosol)
   Genes: ECP030477715_RS19280
   MetaNetX MNXR55980

Genes: ECP030477715_RS19430, ECP030477715_RS05370, ECP030477715_RS19420, ECP030477715_RS19415, ECP030477715_RS05375, 1116176.3.4358.peg, ECP030477715_RS22405, ECP030477715_RS22400, ECP030477715_RS05785, ECP030477715_RS12960, ECP030477715_RS12950, ECP030477715_RS02675, ECP030477715_RS19280, 1116176.3.4359_5_4.peg

Subsystem: Aminosugar metabolism